One subsystem of AGORA2 Staphylococcus aureus NN54, a genome-scale metabolic model of Staphylococcus aureus NN54, version 2.01: 21 reactions and 21 genes.

reaction | equation | compartment | EC | gene rule | PMID
aconitase (half-reaction A, Citrate hydro-lyase) | Citrate <-> cis-Aconitate + H2O | cytosol | 4.2.1.3 | NN54_RS02000 and unknown gene | -
aconitase (half-reaction B, Isocitrate hydro-lyase) | cis-Aconitate + H2O <-> Isocitrate | cytosol | 4.2.1.3 | unknown gene and NN54_RS02000 | -
isocitrate dehydrogenase NAD irreversible | Isocitrate + NAD+ -> 2-Oxoglutarate + CO2 + NADH | cytosol | - | - | -
2-oxoglutarate synthase (rev) | CO2 + Reduced ferredoxin + Succinyl-CoA <-> 2-Oxoglutarate + CoA + Oxidized ferredoxin + H+ | cytosol | 1.2.7.3 | NN54_RS02350 or NN54_RS02345 | -
2-oxoglutarate dehydrogenase | 2-Oxoglutarate + H+ + Thiamine diphosphate -> 3-Carboxy-1-hydroxypropyl-ThPP + CO2 | cytosol | 1.2.4.2 | 1161392.3.581_12.peg or 1161392.3.582_11.peg | -
3-Carboxy-1-hydroxypropyl-ThPP:lipoamide | 3-Carboxy-1-hydroxypropyl-ThPP + lipoamide <-> S-Succinyldihydrolipoamide + Thiamine diphosphate | cytosol | 1.2.4.2 | 1161392.3.581_12.peg or 1161392.3.582_11.peg | -
Isocitrate Dehydrogenase (NADP) | Isocitrate + NADP+ -> 2-Oxoglutarate + CO2 + NADPH | cytosol | 1.1.1.42 | 1161392.3.2348_7.peg | -
Oxaloacetate synthase, reversible | Citrate + CoA + H+ <-> Acetyl-CoA + H2O + Oxaloacetate | cytosol | 2.3.3.1, 2.3.3.3, 4.1.3.7 | 1161392.3.2349.peg | -
Malate Dehydrogenase | L-malate + NAD+ <-> H+ + NADH + Oxaloacetate | cytosol | 1.1.1.299, 1.1.1.37 | 1161392.3.148_38.peg | -
phosphoenolpyruvate carboxykinase | ATP + Oxaloacetate -> ADP + CO2 + Phosphoenolpyruvate | cytosol | 4.1.1.49 | 1161392.3.2058_20.peg | -
succinate dehyrdogenase | FADH2 + Ubiquinone-8 <-> FAD + Ubiquinol-8 | cytosol | 1.3.99.1 | (NN54_RS04335 and NN54_RS04340) or NN54_RS04345 | -
fumarate reductase | Fumarate + Ubiquinol-8 -> Ubiquinone-8 + Succinate | cytosol | 1.3.99.1 | - | -
succinate dehydrogenase | FAD + Succinate <-> FADH2 + Fumarate | cytosol | 1.3.5.2 | NN54_RS04340 and NN54_RS04335 and NN54_RS04345 | -
Fumarase | Fumarate + H2O <-> L-malate | cytosol | 4.2.1.2 | 1161392.3.2495_36.peg | -
(S)-Malate:FAD oxidoreductase, irreversible | FAD + L-malate -> FADH2 + Oxaloacetate | cytosol | - | NN54_RS07330 or NN54_RS08735 | -
Malate dehydrogenase (ubiquinone 8 as acceptor) | L-malate + Ubiquinone-8 -> Oxaloacetate + Ubiquinol-8 | cytosol | 1.1.5.4 | 1161392.3.1372_40.peg | -
Malate dehydrogenase (menaquinone 8 as acceptor) | L-malate + Menaquinone 8 -> Menaquinol 8 + Oxaloacetate | cytosol | 1.1.5.4 | 1161392.3.1372_40.peg | -
succinate dehydrogenase (irreversible) | Ubiquinone-8 + Succinate -> Fumarate + Ubiquinol-8 | cytosol | 1.3.5.2 | 1161392.3.803_28.peg or 1161392.3.804_27.peg or 1161392.3.805_32.peg | -
succinate dehydrogenase (irreversible) (menaquinone8) | Menaquinone 8 + Succinate -> Fumarate + Menaquinol 8 | cytosol | - | 1161392.3.803_28.peg or 1161392.3.804_27.peg or 1161392.3.805_32.peg | -
succinyl-CoA synthetase (ADP-forming) | ATP + CoA + Succinate <-> ADP + phosphate + Succinyl-CoA | cytosol | 6.2.1.5 | 1161392.3.476_20.peg or 1161392.3.477_21.peg | -
succinyl-CoA:enzyme N6-(dihydrolipoyl)lysine S-succinyltransferase, irreversible | dihydrolipoamide + Succinyl-CoA -> S-Succinyldihydrolipoamide + CoA | cytosol | - | 1161392.3.581_12.peg or 1161392.3.582_11.peg | -

Subsystem: Citric acid cycle